Cardiolipin Biosynthesis CL(20:4(5Z,8Z,11Z,14Z)/16:1(9Z)/20:5(5Z,8Z,11Z,14Z,17Z)/18:2(9Z,12Z)) (SMP0236520)

Organism: Homo sapiens
Category: Metabolite Pathway / Metabolic

Summary:
Cardiolipin (CL) is an important component of the inner mitochondrial membrane where it constitutes about 20% of the total lipid composition. It is essential for the optimal function of numerous enzymes that are involved in mitochondrial energy metabolism (Wikipedia). Cardiolipin biosynthesis occurs mainly in the mitochondria, but there also exists an alternative synthesis route for CDP-diacylglycerol that takes place in the endoplasmic reticulum. This second route may supplement this pathway. All membrane-localized enzymes are coloured dark green in the image. First, dihydroxyacetone phosphate (or glycerone phosphate) from glycolysis is used by the cytosolic enzyme glycerol-3-phosphate dehydrogenase [NAD(+)] to synthesize sn-glycerol 3-phosphate. Second, the mitochondrial outer membrane enzyme glycerol-3-phosphate acyltransferase esterifies an acyl-group to the sn-1 position of sn-glycerol 3-phosphate to form 1-acyl-sn-glycerol 3-phosphate (lysophosphatidic acid or LPA). Third, the enzyme 1-acyl-sn-glycerol-3-phosphate acyltransferase converts LPA into phosphatidic acid (PA or 1,2-diacyl-sn-glycerol 3-phosphate) by esterifying an acyl-group to the sn-2 position of the glycerol backbone. PA is then transferred to the inner mitochondrial membrane to continue cardiolipin synthesis. Fourth, magnesium-dependent phosphatidate cytidylyltransferase catalyzes the conversion of PA into CDP-diacylglycerol. Fifth, CDP-diacylglycerol--glycerol-3-phosphate 3-phosphatidyltransferase synthesizes phosphatidylglycerophosphate (PGP). Sixth, phosphatidylglycerophosphatase and protein-tyrosine phosphatase dephosphorylates PGP to form phosphatidylglycerol (PG). Last, cardiolipin synthase catalyzes the synthesis of cardiolipin by transferring a phosphatidyl group from a second CDP-diacylglycerol to PG. It requires a divalent metal cation cofactor.

Proteins:
Glycerol-3-phosphate dehydrogenase [NAD(+)], cytoplasmic (GPD1, P21695); 1-Acyl-sn-glycerol-3-phosphate acyltransferase epsilon (AGPAT5, Q9NUQ2); Phosphatidate cytidylyltransferase 2 (CDS2, O95674); CDP-diacylglycerol--glycerol-3-phosphate 3-phosphatidyltransferase, mitochondrial (PGS1, Q32NB8); Phosphatidylglycerophosphatase and protein-tyrosine phosphatase 1 (PTPMT1, Q8WUK0); Cardiolipin synthase (CRLS1, Q9UJA2); Glycerol-3-phosphate acyltransferase

Genes in the diagram:
GPAM

Metabolites:
Arachidonyl-CoA; CDP-DG(20:4(5Z,8Z,11Z,14Z)/16:1(9Z)); Coenzyme A; Cytidine monophosphate; Cytidine triphosphate; Dihydroxyacetone phosphate; Glycerol 3-phosphate; Hydrogen Ion; LysoPA(20:4(5Z,8Z,11Z,14Z)/0:0); NAD; NADH; PA(20:4(5Z,8Z,11Z,14Z)/16:1(9Z)); Palmitoleyl-CoA; PG(16:0/16:0); PGP(20:4(5Z,8Z,11Z,14Z)/16:1(9Z)); Phosphate; Pyrophosphate; Water

Reactions among these elements:
1. Dihydroxyacetone phosphate + NADH => Glycerol 3-phosphate + NAD; catalysed by Glycerol-3-phosphate dehydrogenase [NAD(+)], cytoplasmic (GPD1)
2. Arachidonyl-CoA + Glycerol 3-phosphate => Coenzyme A + LysoPA(20:4(5Z,8Z,11Z,14Z)/0:0); catalysed by Glycerol-3-phosphate acyltransferase (GPAM)
3. LysoPA(20:4(5Z,8Z,11Z,14Z)/0:0) + Palmitoleyl-CoA => PA(20:4(5Z,8Z,11Z,14Z)/16:1(9Z)) + Coenzyme A; catalysed by 1-Acyl-sn-glycerol-3-phosphate acyltransferase epsilon (AGPAT5)
4. Cytidine triphosphate + PA(20:4(5Z,8Z,11Z,14Z)/16:1(9Z)) => Pyrophosphate + CDP-DG(20:4(5Z,8Z,11Z,14Z)/16:1(9Z)); catalysed by Phosphatidate cytidylyltransferase 2 (CDS2)
5. CDP-DG(20:4(5Z,8Z,11Z,14Z)/16:1(9Z)) + Glycerol 3-phosphate => PGP(20:4(5Z,8Z,11Z,14Z)/16:1(9Z)) + Cytidine monophosphate; catalysed by CDP-diacylglycerol--glycerol-3-phosphate 3-phosphatidyltransferase, mitochondrial (PGS1)

References:
PMID 16678169, PMID 21173190, PMID 22409430, PMID 18238778, PMID 24549054, PMID 7772607, PMID 14702039, PMID 17974005